BiGGr 562_28149: Metabolite Repair
Organism: Escherichia coli (genome 562.28149)
8 reactions and 2 genes.
The model file names no subsystems; reactions are grouped by the subsystem or pathway that their identifiers have in BiGG, VMH, KEGG or MetaCyc, so a group may be only a fragment of its pathway.

1. NADPHX dehydratase
   ADP(3-) + (S)-NADPHX(4-) => adenosine 5'-monophosphate(2-) + hydron + NADPH(4-) + phosphate  (cytosol)
   Genes: NDOHLCFO_01901

2. NADPH hydratase
   H2O + NADPH(4-) => (R)-NADPHX(4-)  (cytosol)
   Genes: NDOHLCFO_03577

3. NADPHX epimerase
   (R)-NADPHX(4-) <=> (S)-NADPHX(4-)  (cytosol)
   Genes: NDOHLCFO_01901

4. NADPH hydratase
   H2O + NADPH(4-) => (S)-NADPHX(4-)  (cytosol)
   Genes: NDOHLCFO_03577

5. NADH hydratase
   H2O + NADH(2-) => (R)-NADHX(2-)  (cytosol)
   Genes: NDOHLCFO_03577

6. NADHX epimerase
   (S)-NADHX(2-) <=> (R)-NADHX(2-)  (cytosol)
   Genes: NDOHLCFO_01901

7. NADHX dehydratase
   ADP(3-) + (S)-NADHX(2-) => adenosine 5'-monophosphate(2-) + hydron + NADH(2-) + phosphate  (cytosol)
   Genes: NDOHLCFO_01901

8. NADH hydratase
   H2O + NADH(2-) => (S)-NADHX(2-)  (cytosol)
   Genes: NDOHLCFO_03577

Genes: NDOHLCFO_01901, NDOHLCFO_03577